997 (emmaatlls/git_repository_emma): Cysteine Metabolism
Organism: an organism or community that the file does not name
15 reactions and 37 genes.
The model file names no subsystems; reactions are grouped by the subsystem or pathway that their identifiers have in BiGG, VMH, KEGG or MetaCyc, so a group may be only a fragment of its pathway.

- Adenosine 5'-phosphosulfate + ATP -> ADP + H+ + 3'-Phosphoadenylyl sulfate in the cytosol. Adenylyl-sulfate kinase (EC 2.7.1.25), encoded by HOBPFJ_00292 or HOBPFJ_04285 or (HOBPFJ_04553 and HOBPFJ_04554).
- 3'-Phosphoadenylyl sulfate + Reduced thioredoxin -> 2 H+ + Adenosine 3',5'-bisphosphate + Sulfite + Oxidized thioredoxin in the cytosol. Phosphoadenylyl-sulfate reductase (thioredoxin) (EC 1.8.4.8), encoded by HOBPFJ_00423 or HOBPFJ_00497 or HOBPFJ_02042 or HOBPFJ_02950 or (HOBPFJ_02315 and HOBPFJ_03124) or (HOBPFJ_02315 and HOBPFJ_03567) or (HOBPFJ_02315 and HOBPFJ_04242).
- H2O + Adenosine 3',5'-bisphosphate -> AMP + Phosphate in the cytosol. 3',5'-bisphosphate nucleotidase (EC 3.1.3.7, 3.1.3.97), encoded by HOBPFJ_04062.
- 5 H+ + 3 NADPH + Sulfite -> 3 H2O + Hydrogen sulfide + 3 NADP+ in the cytosol. Sulfite reductase (NADPH2) (EC 1.8.1.2), encoded by HOBPFJ_01266 or HOBPFJ_04393 or (HOBPFJ_00672 and HOBPFJ_04613).
- O-Acetyl-L-serine + Hydrogen sulfide -> Acetate + L-Cysteine + H+ in the cytosol. Cysteine synthase (EC 2.5.1.47, 2.5.1.65), encoded by HOBPFJ_01641 or HOBPFJ_02159 or HOBPFJ_02301 or HOBPFJ_05110 or HOBPFJ_05304.
- L-Cysteine + H2O -> Hydrogen sulfide + Ammonium + Pyruvate in the cytosol. Cysteine Desulfhydrase (EC 4.4.1.1, 4.4.1.28, 4.4.1.8), encoded by HOBPFJ_00435 or HOBPFJ_00800 or HOBPFJ_04032.
- O-Acetyl-L-serine + Hydrogen sulfide -> Acetate + L-Cysteine + H+ in the cytosol. Cysteine synthase (EC 2.5.1.47, 2.5.1.65), encoded by HOBPFJ_02301.
- 2-Oxoglutarate + L-Cysteine -> L-Glutamate + Mercaptopyruvate in the cytosol. Cysteine transaminase (EC 2.6.1.1, 2.6.1.3), encoded by HOBPFJ_02114 or HOBPFJ_02888.
- Glutaredoxin (reduced) + 3'-Phosphoadenylyl sulfate -> Glutaredoxin (oxidized) + 2 H+ + Adenosine 3',5'-bisphosphate + Sulfite in the cytosol. Phosphoadenylyl-sulfate reductase (glutaredoxin) (EC 1.8.4.8), encoded by HOBPFJ_02315 or HOBPFJ_04930 or (HOBPFJ_02315 and HOBPFJ_04123).
- Cys Gly + H2O -> L-Cysteine + Glycine in the cytosol. Alanyl aminopeptidase (cys-gly) (EC 3.4.11.1, 3.4.11.2, 3.4.11.23, 3.4.13.-, 3.4.13.18), encoded by HOBPFJ_00434 or HOBPFJ_00696 or HOBPFJ_03552 or HOBPFJ_04843 or (HOBPFJ_00741 and HOBPFJ_05044).
- D-Cysteine + H2O -> Hydrogen sulfide + Ammonium + Pyruvate in the cytosol. D-cysteine desulfhydrase (EC 4.4.1.15), encoded by HOBPFJ_01699 or HOBPFJ_04032.
- Acetyl-CoA + L-Serine <-> O-Acetyl-L-serine + CoA in the cytosol. Serine O-acetyltransferase (EC 2.3.1.30), encoded by HOBPFJ_05394.
- O-Acetyl-L-serine + Reduced thioredoxin + Thiosulfate -> Acetate + L-Cysteine + H+ + Sulfite + Oxidized thioredoxin in the cytosol. Cysteine synthase  Thiosulfate (EC 2.5.1.47, 2.5.1.49, 4.2.99.8), encoded by HOBPFJ_02301.
- O-Acetyl-L-serine + Thiosulfate -> Acetate + S-Sulfo-L-cysteine in the cytosol. O-acetyl-L-serine sulfhydrylase (EC 2.5.1.47), encoded by HOBPFJ_02159 or HOBPFJ_02301.
- 2 Reduced glutathione + S-Sulfo-L-cysteine -> L-Cysteine + Oxidized glutathione + H+ + Sulfite in the cytosol. S-sulfo-L-cysteine sulfite lyase, no gene assigned.

Genes: HOBPFJ_00292, HOBPFJ_04285, HOBPFJ_04553, HOBPFJ_04554, HOBPFJ_02301, HOBPFJ_00434, HOBPFJ_00696, HOBPFJ_03552, HOBPFJ_04843, HOBPFJ_00741, HOBPFJ_05044, HOBPFJ_04062, HOBPFJ_01699, HOBPFJ_04032, HOBPFJ_00435, HOBPFJ_00800, HOBPFJ_01641, HOBPFJ_02159, HOBPFJ_05110, HOBPFJ_05304, HOBPFJ_02114, HOBPFJ_02888, HOBPFJ_00423, HOBPFJ_00497, HOBPFJ_02042, HOBPFJ_02950, HOBPFJ_02315, HOBPFJ_03124, HOBPFJ_03567, HOBPFJ_04242, HOBPFJ_04930, HOBPFJ_04123, HOBPFJ_05394, HOBPFJ_01266, HOBPFJ_04393, HOBPFJ_00672, HOBPFJ_04613